# Degradation of flavonoids - Pseudomonas chlororaphis PCL1606
KEGG pathway pcz00946
Organism: Pseudomonas chlororaphis PCL1606 (Prokaryotes > Bacteria > other Gammaproteobacteria > Pseudomonas)
The steps and any description are KEGG's general ones. This genome's genes are matched to them by orthology.
Only part of this genome's gene assignments is listed here.
Class: Metabolism > Biosynthesis of other secondary metabolites

[Reactions]
- Daidzin => Daidzein. Daidzin + H2O <=> Daidzein + beta-D-Glucose (R13051, EC 3.2.1.21). Catalysed by beta-glucosidase: PCL1606_47300; beta-glucosidase: PCL1606_34240.
- Genistin => Genistein. Genistin + H2O <=> Genistein + beta-D-Glucose (R13052, EC 3.2.1.21). Catalysed by beta-glucosidase: PCL1606_47300; beta-glucosidase: PCL1606_34240.
- Isoquercitrin => Quercetin. Isoquercitrin + H2O <=> Quercetin + beta-D-Glucose (R13065, EC 3.2.1.21). Catalysed by beta-glucosidase: PCL1606_47300; beta-glucosidase: PCL1606_34240.
- Naringenin 7-O-beta-D-glucoside => Naringenin. Naringenin 7-O-beta-D-glucoside + H2O <=> Naringenin + beta-D-Glucose (R13081, EC 3.2.1.21). Catalysed by beta-glucosidase: PCL1606_47300; beta-glucosidase: PCL1606_34240.
